One subsystem of Burkholderia cepacia R1808 SEED model (ModelSEED/ProjectNotebooks), a genome-scale metabolic model of Burkholderia cepacia: 9 reactions and 13 genes.

1. Phenylpyruvate:oxygen oxidoreductase (hydroxylating,decarboxylating), EC 1.13.11.27
   O2 + Phenylpyruvate => CO2 + 2-Hydroxyphenylacetate  (cytosol)
   Genes: peg.2049 or peg.2719 or peg.5955

2. L-Tryptophan:oxygen 2-oxidoreductase(decarboxylating), EC 1.13.12.3
   O2 + L-Tryptophan => H2O + CO2 + Indole-3-acetamide  (cytosol)
   Genes: peg.5331

3. Indole-3-acetamide amidohydrolase, EC 3.5.1.4
   H2O + Indole-3-acetamide => NH3 + Indoleacetate  (cytosol)
   Genes: peg.301 or peg.5337 or peg.586

4. 3,4-Dihydroxyphenylacetate:oxygen 2,3-oxidoreductase (decyclizing), EC 1.13.11.15
   O2 + Homoprotocatechuate => H+ + 5-Carboxymethyl-2-hydroxymuconic semialdehyde  (cytosol)
   Genes: peg.3878

5. 5-carboxymethyl-2-hydroxymuconic-semialdehyde:NAD+ oxidoreductase, EC 1.2.1.45
   H2O + NAD + 5-Carboxymethyl-2-hydroxymuconic semialdehyde <=> NADH + 2 H+ + 5-Carboxymethyl-2-hydroxymuconate  (cytosol)
   Genes: peg.3877

6. 5-Carboxymethyl-2-hydroxymuconate, EC 5.3.3.10
   5-Carboxymethyl-2-hydroxymuconate <=> 5-Carboxy-2-oxohept-3-enedioate  (cytosol)
   Genes: peg.3879

7. L-Phenylalanine,tetrahydrobiopterin:oxygen oxidoreductase, EC 1.14.16.1
   O2 + L-Phenylalanine + Tetrahydrobiopterin => H2O + L-Tyrosine + Dihydrobiopterin  (cytosol)
   Genes: peg.3940

8. rxn02883, EC 4.2.1.-
   2,4-Dihydroxyhept-2-enedioate => H2O + 2-Oxohept-3-enedioate  (cytosol)
   Genes: peg.3880

9. rxn01203, EC 4.1.2.-
   2,4-Dihydroxyhept-2-enedioate => Pyruvate + 4-Oxobutanoate  (cytosol)
   Genes: peg.3881

Subsystem: Aromatic amino acid degradation